1249615.4 (emmamglass/PATHGENN): Fatty acid biosynthesis
Organism: Mycobacterium tuberculosis K
43 reactions and 39 genes.
The model file names no subsystems; reactions are grouped by the subsystem or pathway that their identifiers have in BiGG, VMH, KEGG or MetaCyc, so a group may be only a fragment of its pathway.
The model names genes by KEGG entries, such as mte:CCDC5079_2084. These are probably homologs, not this organism's own genes.

1. ACCOACr, EC 6.4.1.2
   Acetyl-CoA + ATP + H2CO3 -> Malonyl-CoA + ADP + Phosphate + H+  (cytosol)
   Genes: mte:CCDC5079_2084 or arf:AR1Y2_3239 or mtu:Rv2501c or ara:Arad_7497

2. FabD, EC 2.3.1.39, 2.3.1.85, 2.3.1.86
   H+ + Malonyl-CoA + ACP <-> Malonyl-acyl-carrierprotein- + CoA  (cytosol)
   Genes: mtu:Rv2243 or asd:AS9A_3620 or mtur:CFBS_2674 or mtu:Rv0649

3. 3-oxo-hexanoyl-[acyl-carrier protein] synthase, EC 2.3.1.179, 2.3.1.180, 2.3.1.41
   Butyryl-ACP + Malonyl-acyl-carrierprotein- <-> CO2 + 3-Oxohexanoyl-[acp] + ACP  (cytosol)
   Genes: msm:MSMEG_1204 or asd:AS9A_3620 or pfla:Pflav_056890 or mtur:CFBS_2674 or mtuc:J113_02880

4. 3-Hydroxyhexanoyl-[Acyl-Carrier Protein] Reductase, EC 1.1.1.100, 2.3.1.85, 2.3.1.86
   D-3-Hydroxyhexanoyl-[acp] + NADP <-> 3-Oxohexanoyl-[acp] + NADPH  (cytosol)
   Genes: sclf:BB341_01470 or cohn:KCTCHS21_61360 or dwd:DSCW_59060 or asd:AS9A_3620 or mtu:Rv0769 or mtu:Rv1350 or sma:SAVERM_7259 or amd:AMED_4941 or dwd:DSCW_59070 or zpr:ZPR_2616 or mtu:Rv0242c or cthm:CFE_0983 or mtur:CFBS_2674 or brw:GOP56_10450

5. 3-oxoacyl-[acyl-carrier-protein] synthase, EC 2.3.1.179, 2.3.1.180, 2.3.1.41
   Myristoyl-ACP + Malonyl-acyl-carrierprotein- <-> CO2 + 3-oxohexadecanoyl-acp + ACP  (cytosol)
   Genes: msm:MSMEG_1204 or asd:AS9A_3620 or pfla:Pflav_056890 or mtur:CFBS_2674 or mtuc:J113_02880

6. (3R)-3-Hydroxypalmitoyl-[acyl-carrier-protein]:NADP+ oxidoreductase, EC 1.1.1.100, 2.3.1.85, 2.3.1.86
   R-3-hydroxypalmitoyl-acyl-carrierprotein- + NADP + 2 H+ <-> 3-oxohexadecanoyl-acp + NADPH  (cytosol)
   Genes: sclf:BB341_01470 or cohn:KCTCHS21_61360 or dwd:DSCW_59060 or asd:AS9A_3620 or mtu:Rv0769 or mtu:Rv1350 or sma:SAVERM_7259 or amd:AMED_4941 or dwd:DSCW_59070 or zpr:ZPR_2616 or mtu:Rv0242c or cthm:CFE_0983 or mtur:CFBS_2674 or brw:GOP56_10450

7. 3-oxo-decanoyl-[acyl-carrier protein] synthase, EC 2.3.1.179, 2.3.1.180, 2.3.1.41
   Octanoyl-ACP + Malonyl-acyl-carrierprotein- <-> CO2 + 3-oxodecanoyl-acp + ACP  (cytosol)
   Genes: msm:MSMEG_1204 or asd:AS9A_3620 or pfla:Pflav_056890 or mtur:CFBS_2674 or mtuc:J113_02880

8. (3R)-3-Hydroxydecanoyl-[acyl-carrier-protein]:NADP+ oxidoreductase, EC 1.1.1.100, 2.3.1.85, 2.3.1.86
   (R)-3-Hydroxydecanoyl-[acyl-carrier protein] + NADP <-> 3-oxodecanoyl-acp + NADPH + H+  (cytosol)
   Genes: sclf:BB341_01470 or cohn:KCTCHS21_61360 or dwd:DSCW_59060 or asd:AS9A_3620 or mtu:Rv0769 or mtu:Rv1350 or sma:SAVERM_7259 or amd:AMED_4941 or dwd:DSCW_59070 or zpr:ZPR_2616 or mtu:Rv0242c or cthm:CFE_0983 or mtur:CFBS_2674 or brw:GOP56_10450

9. Beta-Ketoacyl-Acp Synthetase, EC 2.3.1.179, 2.3.1.180, 2.3.1.41
   Dodecanoyl-ACP + Malonyl-acyl-carrierprotein- <-> CO2 + 3-oxotetradecanoyl-acp + ACP  (cytosol)
   Genes: msm:MSMEG_1204 or asd:AS9A_3620 or pfla:Pflav_056890 or mtur:CFBS_2674 or mtuc:J113_02880

10. 3-Oxo-Meristoyl-[Acyl-Carrier Protein] Reductase, EC 1.1.1.100, 2.3.1.85, 2.3.1.86
   HMA + NADP <-> 3-oxotetradecanoyl-acp + NADPH  (cytosol)
   Genes: sclf:BB341_01470 or cohn:KCTCHS21_61360 or dwd:DSCW_59060 or asd:AS9A_3620 or mtu:Rv0769 or mtu:Rv1350 or sma:SAVERM_7259 or amd:AMED_4941 or dwd:DSCW_59070 or zpr:ZPR_2616 or mtu:Rv0242c or cthm:CFE_0983 or mtur:CFBS_2674 or brw:GOP56_10450

11. 3-oxo-octanoyl-[acyl-carrier protein] synthase, EC 2.3.1.179, 2.3.1.180, 2.3.1.41
   Hexanoyl-ACP + H+ + Malonyl-acyl-carrierprotein- <-> CO2 + 3-oxooctanoyl-acp + ACP  (cytosol)
   Genes: msm:MSMEG_1204 or asd:AS9A_3620 or pfla:Pflav_056890 or mtur:CFBS_2674 or mtuc:J113_02880

12. (3R)-3-Hydroxyoctanoyl-[acyl-carrier-protein]:NADP+ oxidoreductase, EC 1.1.1.100, 2.3.1.85, 2.3.1.86
   (R)-3-Hydroxyoctanoyl-[acyl-carrier protein] + NADP <-> 3-oxooctanoyl-acp + NADPH + H+  (cytosol)
   Genes: sclf:BB341_01470 or cohn:KCTCHS21_61360 or dwd:DSCW_59060 or asd:AS9A_3620 or mtu:Rv0769 or mtu:Rv1350 or sma:SAVERM_7259 or amd:AMED_4941 or dwd:DSCW_59070 or zpr:ZPR_2616 or mtu:Rv0242c or cthm:CFE_0983 or mtur:CFBS_2674 or brw:GOP56_10450

13. Acetoacetyl-[Acyl-Carrier Protein] Synthase, EC 2.3.1.179, 2.3.1.180, 2.3.1.41
   Acetyl-ACP + Malonyl-acyl-carrierprotein- <-> CO2 + Acetoacetyl-ACP + ACP  (cytosol)
   Genes: msm:MSMEG_1204 or asd:AS9A_3620 or pfla:Pflav_056890 or mtur:CFBS_2674 or mtuc:J113_02880

14. (3R)-3-Hydroxybutanoyl-[acyl-carrier protein]:NADP+ oxidoreductase, EC 1.1.1.100, 2.3.1.85, 2.3.1.86
   (R)-3-Hydroxybutanoyl-[acyl-carrier protein] + NADP <-> Acetoacetyl-ACP + NADPH  (cytosol)
   Genes: sclf:BB341_01470 or cohn:KCTCHS21_61360 or dwd:DSCW_59060 or asd:AS9A_3620 or mtu:Rv0769 or mtu:Rv1350 or sma:SAVERM_7259 or amd:AMED_4941 or dwd:DSCW_59070 or zpr:ZPR_2616 or mtu:Rv0242c or cthm:CFE_0983 or mtur:CFBS_2674 or brw:GOP56_10450

15. 3-oxo-dodecanoyl-[acyl-carrier protein] synthase, EC 2.3.1.179, 2.3.1.180, 2.3.1.41
   Decanoyl-ACP + Malonyl-acyl-carrierprotein- <-> CO2 + 3-oxododecanoyl-acp + ACP  (cytosol)
   Genes: msm:MSMEG_1204 or asd:AS9A_3620 or pfla:Pflav_056890 or mtur:CFBS_2674 or mtuc:J113_02880

16. 3-Oxo-Dodecanoyl-[Acyl-Carrier Protein] Reductase, EC 1.1.1.100, 2.3.1.85, 2.3.1.86
   D-3-Hydroxydodecanoyl-[acp] + NADP <-> 3-oxododecanoyl-acp + NADPH  (cytosol)
   Genes: sclf:BB341_01470 or cohn:KCTCHS21_61360 or dwd:DSCW_59060 or asd:AS9A_3620 or mtu:Rv0769 or mtu:Rv1350 or sma:SAVERM_7259 or amd:AMED_4941 or dwd:DSCW_59070 or zpr:ZPR_2616 or mtu:Rv0242c or cthm:CFE_0983 or mtur:CFBS_2674 or brw:GOP56_10450

17. 3-Oxoacyl-[Acyl-Carrier-Protein] Synthase Homolog, EC 2.3.1.-, 2.3.1.179, 2.3.1.41
   hexadecanoyl-acp + H+ + Malonyl-acyl-carrierprotein- <-> 3-Oxostearoyl-[acp] + CO2 + ACP  (cytosol)
   Genes: msm:MSMEG_1204 or asd:AS9A_3620 or pfla:Pflav_056890 or mtur:CFBS_2674 or mtuc:J113_02880

18. 3-oxoacyl-[acyl-carrier-protein] synthase III, beta-ketoacyl-ACP synthase III / 3-ketoacyl-acyl carrier protein synthase III (KAS III), EC 2.3.1.179, 2.3.1.180, 2.3.1.38
   Acetyl-CoA + ACP <-> CoA + Acetyl-ACP  (cytosol)
   Genes: asd:AS9A_3620 or mtur:CFBS_2674

19. Fatty-Acyl-Acp Hydrolase (N-C8:0), EC 3.1.2.-, 3.1.2.14
   H2O + Octanoyl-ACP <-> octanoate + H+ + ACP  (cytosol)
   Genes: ral:Rumal_2801 or taz:TREAZ_2032

20. Fatty-Acyl-Acp Hydrolase (N-C10:0), EC 3.1.2.-, 3.1.2.14
   H2O + Decanoyl-ACP <-> Decanoate + H+ + ACP  (cytosol)
   Genes: ral:Rumal_2801 or taz:TREAZ_2032

21. 3.1.2.21-RXN, EC 3.1.2.14
   H2O + Dodecanoyl-ACP <-> ddca + H+ + ACP  (cytosol)
   Genes: ral:Rumal_2801 or taz:TREAZ_2032

22. Acyl-Coenzyme A Ligase, EC 6.2.1.3
   Palmitate + ATP + CoA -> Palmitoyl-CoA + PPi + AMP + H+  (cytosol)
   Genes: mva:Mvan_0943 or mtue:J114_08320 or mtv:RVBD_1550 or pset:THL1_3625 or fre:Franean1_2941 or pus:CKA81_12605 or mtv:RVBD_0214 or nno:NONO_c38320 or kal:KALB_7698 or mte:CCDC5079_2023 or mpa:MAP_3601 or bli:BL01325

23. Fatty-Acid Synthase, EC 2.3.1.85, 2.3.1.86, 4.2.1.58
   (R)-3-Hydroxyoctanoyl-[acyl-carrier protein] <-> (2E)-Octenoyl-[acp] + H2O  (cytosol)
   Genes: asd:AS9A_3620 or ote:Oter_4016 or mtur:CFBS_2674

24. Trans Oct-2-Enoyl-[Acp] Reductase, EC 1.3.1.9, 2.3.1.86
   NAD + Octanoyl-ACP <-> NADH + H+ + (2E)-Octenoyl-[acp]  (cytosol)
   Genes: asd:AS9A_3620 or caba:SBC2_30110 or mtur:CFBS_2674

25. Enoyl-[Acyl-Carrier-Protein] Reductase (Nadph) (N-C8:0), EC 1.3.1.10, 1.3.1.39, 2.3.1.85
   NADPH + H+ + (2E)-Octenoyl-[acp] <-> NADP + Octanoyl-ACP  (cytosol)
   Genes: caba:SBC2_30110

26. Fatty-Acid Synthase, EC 2.3.1.85, 2.3.1.86, 4.2.1.59
   HMA <-> (2E)-Tetradecenoyl-[acp] + H2O  (cytosol)
   Genes: asd:AS9A_3620 or ote:Oter_4016 or mtur:CFBS_2674

27. C-acyltransferase(decarboxylating, oxoacyl- and enoyl-reducing), EC 1.3.1.9, 2.3.1.86
   NAD + Myristoyl-ACP <-> NADH + 2 H+ + (2E)-Tetradecenoyl-[acp]  (cytosol)
   Genes: asd:AS9A_3620 or caba:SBC2_30110 or mtur:CFBS_2674

28. C-acyltransferase(decarboxylating, oxoacyl- and enoyl-reducing and, EC 1.3.1.10, 2.3.1.85
   NADP + Myristoyl-ACP <-> NADPH + 2 H+ + (2E)-Tetradecenoyl-[acp]  (cytosol)
   Genes: caba:SBC2_30110

29. Fatty-Acid Synthase, EC 2.3.1.85, 2.3.1.86, 4.2.1.58
   D-3-Hydroxyhexanoyl-[acp] <-> H2O + (2E)-Hexenoyl-[acp]  (cytosol)
   Genes: asd:AS9A_3620 or ote:Oter_4016 or mtur:CFBS_2674

30. Trans Hex-2-Enoyl-[Acp]-Reductase, EC 1.3.1.9, 2.3.1.86
   NAD + Hexanoyl-ACP <-> (2E)-Hexenoyl-[acp] + NADH + H+  (cytosol)
   Genes: asd:AS9A_3620 or caba:SBC2_30110 or mtur:CFBS_2674

31. Enoyl-[Acyl-Carrier-Protein] Reductase (Nadph) (N-C6:0), EC 1.3.1.10, 1.3.1.39, 2.3.1.85
   NADPH + H+ + (2E)-Hexenoyl-[acp] <-> NADP + Hexanoyl-ACP  (cytosol)
   Genes: caba:SBC2_30110

32. Fatty-Acid Synthase, EC 2.3.1.85, 2.3.1.86, 4.2.1.61
   2 H+ + R-3-hydroxypalmitoyl-acyl-carrierprotein- <-> H2O + (2E)-Hexadecenoyl-[acp]  (cytosol)
   Genes: asd:AS9A_3620 or ote:Oter_4016 or mtur:CFBS_2674

33. 2enoyl-acp reductase (c16:0), EC 1.3.1.9, 2.3.1.86
   NAD + hexadecanoyl-acp <-> (2E)-Hexadecenoyl-[acp] + NADH + H+  (cytosol)
   Genes: asd:AS9A_3620 or caba:SBC2_30110 or mtur:CFBS_2674

34. Hexadecanoyl-[Acyl-Carrier Protein:Malonyl-Coa, EC 1.3.1.10, 2.3.1.85
   NADPH + H+ + (2E)-Hexadecenoyl-[acp] <-> NADP + hexadecanoyl-acp  (cytosol)
   Genes: caba:SBC2_30110

35. Fatty-Acid Synthase, EC 2.3.1.85, 2.3.1.86, 4.2.1.58
   (R)-3-Hydroxydecanoyl-[acyl-carrier protein] <-> H2O + H+ + (2E)-Decenoyl-[acp]  (cytosol)
   Genes: asd:AS9A_3620 or ote:Oter_4016 or mtur:CFBS_2674

36. 2enoyl-acp reductase (c10:0), EC 1.3.1.9, 2.3.1.86
   NAD + Decanoyl-ACP <-> (2E)-Decenoyl-[acp] + NADH + 2 H+  (cytosol)
   Genes: asd:AS9A_3620 or caba:SBC2_30110 or mtur:CFBS_2674

37. Enoyl-[Acyl-Carrier-Protein] Reductase (Nadph) (N-C10:0), EC 1.3.1.10, 2.3.1.85
   NADPH + 2 H+ + (2E)-Decenoyl-[acp] <-> NADP + Decanoyl-ACP  (cytosol)
   Genes: caba:SBC2_30110

38. Crotonoyl-[Acyl-Carrier-Protein] Hydratase, EC 4.2.1.58
   (R)-3-Hydroxybutanoyl-[acyl-carrier protein] <-> H2O + But-2-enoyl-[acyl-carrier protein]  (cytosol)
   Genes: asd:AS9A_3620 or ote:Oter_4016 or mtur:CFBS_2674

39. 2enoyl-acp reductase (c4:0), EC 1.3.1.9, 2.3.1.86
   NAD + Butyryl-ACP <-> But-2-enoyl-[acyl-carrier protein] + NADH + 2 H+  (cytosol)
   Genes: asd:AS9A_3620 or caba:SBC2_30110 or mtur:CFBS_2674

40. Enoyl-[Acyl-Carrier-Protein] Reductase (Nadph) (N-C4:0), EC 1.3.1.10
   NADPH + 2 H+ + But-2-enoyl-[acyl-carrier protein] <-> NADP + Butyryl-ACP  (cytosol)
   Genes: caba:SBC2_30110

41. Fatty-Acid Synthase, EC 2.3.1.85, 2.3.1.86, 4.2.1.58
   D-3-Hydroxydodecanoyl-[acp] <-> H2O + (2E)-Dodecenoyl-[acp]  (cytosol)
   Genes: asd:AS9A_3620 or ote:Oter_4016 or mtur:CFBS_2674

42. Trans Dodec-2-Enoyl-[Acp] Reductase, EC 1.3.1.9, 2.3.1.86
   NAD + Dodecanoyl-ACP <-> (2E)-Dodecenoyl-[acp] + NADH + 2 H+  (cytosol)
   Genes: asd:AS9A_3620 or caba:SBC2_30110 or mtur:CFBS_2674

43. Enoyl-[Acyl-Carrier-Protein] Reductase (Nadph) (N-C12:0), EC 1.3.1.10, 1.3.1.39, 2.3.1.85
   NADPH + 2 H+ + (2E)-Dodecenoyl-[acp] <-> NADP + Dodecanoyl-ACP  (cytosol)
   Genes: caba:SBC2_30110

Genes: mte:CCDC5079_2084, arf:AR1Y2_3239, mtu:Rv2501c, ara:Arad_7497, sclf:BB341_01470, cohn:KCTCHS21_61360, dwd:DSCW_59060, asd:AS9A_3620, mtu:Rv0769, mtu:Rv1350, sma:SAVERM_7259, amd:AMED_4941, dwd:DSCW_59070, zpr:ZPR_2616, mtu:Rv0242c, cthm:CFE_0983, mtur:CFBS_2674, brw:GOP56_10450, mva:Mvan_0943, mtue:J114_08320, mtv:RVBD_1550, pset:THL1_3625, fre:Franean1_2941, pus:CKA81_12605, mtv:RVBD_0214, nno:NONO_c38320, kal:KALB_7698, mte:CCDC5079_2023, mpa:MAP_3601, bli:BL01325, mtu:Rv2243, mtu:Rv0649, msm:MSMEG_1204, pfla:Pflav_056890, mtuc:J113_02880, caba:SBC2_30110, ote:Oter_4016, ral:Rumal_2801, taz:TREAZ_2032